Glutathione metabolism in Streptococcus pneumoniae SPN033038
Subsystem of AGORA2 Streptococcus pneumoniae SPN033038, a genome-scale metabolic model of Streptococcus pneumoniae SPN033038, version 2.01. It holds 5 reactions and 3 genes.

1. Alanyl Aminopeptidase (Cys-Gly) (AMPTASECG), EC 3.4.11.1, 3.4.11.2, 3.4.11.23, 3.4.13.-, 3.4.13.18
   L-cysteinylglycine + H2O -> L-cysteine + Glycine  (cytosol)
   Genes: SPN033038_RS00310 or SPN033038_RS07260

2. Gamma-Glutamylcysteine Synthetase (GLUCYS), EC 6.3.2.2
   ATP + L-cysteine + L-glutamate -> ADP + gamma-L-Glutamyl-L-cysteine + H+ + phosphate  (cytosol)

3. Glutathione Synthetase (GTHS), EC 6.3.2.3
   ATP + gamma-L-Glutamyl-L-cysteine + Glycine -> ADP + Reduced glutathione + H+ + phosphate  (cytosol)

4. glutathione disulfide reductase (GTHRD), EC 1.8.1.7
   2 Reduced glutathione + NADP+ <-> Oxidized glutathione + H+ + NADPH  (cytosol)
   Genes: SPN033038_RS10130

5. Gamma-glutamyltransferase (GGTA), EC 2.3.2.2
   L-cysteinylglycine + L-glutamate -> Reduced glutathione + H2O  (cytosol)